Peptidoglycan biosynthesis in Desulfovibrio fairfieldensis
Subsystem of KBase model GCF_001553605.1, a genome-scale metabolic model of Desulfovibrio fairfieldensis. It holds 5 reactions and 3 genes.
The model file names no subsystems; reactions are grouped by the subsystem or pathway that their identifiers have in BiGG, VMH, KEGG or MetaCyc, so a group may be only a fragment of its pathway.

reaction | equation | compartment | EC | gene rule | PMID
Undecaprenyl-diphosphate phosphohydrolase | H2O + Bactoprenyl diphosphate → Phosphate + 2 H+ + Undecaprenylphosphate | cytosol | 3.6.1.27 | AXF13_RS06215 | -
UDPMurAc(oyl-L-Ala-D-gamma-Glu-L-Lys-D-Ala-D-Ala):undecaprenyl-phosphate phospho-N-acetylmuramoyl-pentapeptide-transferase | Undecaprenylphosphate + UDPMurAc(oyl-L-Ala-D-gamma-Glu-L-Lys-D-Ala-D-Ala) ⇌ UMP + MurAc(oyl-L-Ala-D-gamma-Glu-L-Lys-D-Ala-D-Ala)-diphospho- undecaprenol | cytosol | 2.7.8.13 | AXF13_RS07325 | -
UDP-N-acetylmuramoyl-L-alanyl-gamma-D-glutamyl-meso-2,6-diaminopimeloyl-D-alanyl-D-alanine:undecaprenyl-phosphate phospho-N-acetylmuramoyl-pentapeptide-transferase | Undecaprenylphosphate + UDP-N-acetylmuramoyl-L-alanyl-D-glutamyl-6-carboxy-L-lysyl-D-alanyl- D-alanine ⇌ UMP + Undecaprenyl-diphospho-N-acetylmuramoyl-L-alanyl-D-glutamyl-meso-2-6-diaminopimeloyl-D-alanyl-D-alanine | cytosol | 2.7.8.13 | AXF13_RS07325 | -
UDP-N-acetyl-D-glucosamine:undecaprenyl-diphospho-N-acetylmuramoyl-L-alanyl-gamma-D-glutamyl-meso-2,6-diaminopimeloyl-D-alanyl-D-alanine 4-beta-N-acetylglucosaminlytransferase | UDP-N-acetylglucosamine + Undecaprenyl-diphospho-N-acetylmuramoyl-L-alanyl-D-glutamyl-meso-2-6-diaminopimeloyl-D-alanyl-D-alanine ⇌ UDP + Undecaprenyl-diphospho-N-acetylmuramoyl--N-acetylglucosamine-L-ala-D-glu-meso-2-6-diaminopimeloyl-D-ala-D-ala | cytosol | 2.4.1.227 | AXF13_RS07310 | -
UDP-N-acetyl-D-glucosamine:N-acetyl-alpha-D-muramyl(oyl-L-Ala-gamma-D-Glu-L-Lys-D-Ala-D-Ala)-diphosphoundecaprenol 4-beta-N-acetylglucosaminlytransferase | UDP-N-acetylglucosamine + MurAc(oyl-L-Ala-D-gamma-Glu-L-Lys-D-Ala-D-Ala)-diphospho- undecaprenol ⇌ UDP + Undecaprenyl-diphospho-N-acetylmuramoyl-(N-acetylglucosamine)-L-alanyl-gamma-D-glutamyl-L-lysyl-D-alanyl-D-alanine | cytosol | 2.4.1.227 | AXF13_RS07310 | -